One subsystem of 59750.5 (emmamglass/ProbioticsAndWomensHealth), a genome-scale metabolic model of Mycolicibacterium wolinskyi: 8 reactions and 10 genes.
The model file names no subsystems; reactions are grouped by the subsystem or pathway that their identifiers have in BiGG, VMH, KEGG or MetaCyc, so a group may be only a fragment of its pathway.
Gene identifiers with a prefix, such as mcb:Mycch_4001, appear to be sequence matches in KEGG and can belong to other species.

1. rxn07689, EC 2.3.1.16
   (+)-7-Isojasmonic acid CoA + Acetyl-CoA ⇌ 3-Oxo-OPC4-CoA + CoA  (cytosol)
   Genes: mcb:Mycch_4001 or myv:G155_13635 or mav:MAV_3681 or mdx:BTO20_10520 or mft:XA26_42630 or mthn:4412656_01426

2. rxn07681, EC 2.3.1.16
   OPC6-CoA + Acetyl-CoA ⇌ 3-Oxo-OPC8-CoA + CoA  (cytosol)
   Genes: mcb:Mycch_4001 or myv:G155_13635 or mav:MAV_3681 or mdx:BTO20_10520 or mft:XA26_42630 or mthn:4412656_01426

3. rxn07685, EC 2.3.1.16
   OPC4-CoA + Acetyl-CoA ⇌ 3-Oxo-OPC6-CoA + CoA  (cytosol)
   Genes: mcb:Mycch_4001 or myv:G155_13635 or mav:MAV_3681 or mdx:BTO20_10520 or mft:XA26_42630 or mthn:4412656_01426

4. Allene-Oxide Cyclase, EC 5.3.99.6
   12,13(S)-EOT → 12-OPDA  (cytosol)
   Genes: htq:FRZ44_26420

5. rxn07686, EC 1.3.3.6
   FAD + OPC4-CoA ⇌ trans-2-Enoyl-OPC4-CoA + FADH2  (cytosol)
   Genes: cdo:CDOO_09020 or myv:G155_19035

6. rxn07678, EC 1.3.3.6
   OPC8-CoA + FAD ⇌ trans-2-Enoyl-OPC8-CoA + FADH2  (cytosol)
   Genes: cdo:CDOO_09020 or myv:G155_19035

7. rxn07682, EC 1.3.3.6
   FAD + OPC6-CoA ⇌ trans-2-Enoyl-OPC6-CoA + FADH2  (cytosol)
   Genes: cdo:CDOO_09020 or myv:G155_19035

8. S-adenosyl-L-methionine:jasmonate O-methyltransferase, EC 2.1.1.141
   Jasmonate + S-Adenosyl-L-methionine ⇌ Methyl jasmonate + S-Adenosyl-homocysteine  (cytosol)
   Genes: syg:sync_1445

Genes: mcb:Mycch_4001, myv:G155_13635, mav:MAV_3681, mdx:BTO20_10520, mft:XA26_42630, mthn:4412656_01426, htq:FRZ44_26420, cdo:CDOO_09020, myv:G155_19035, syg:sync_1445

Subsystem: alpha-Linolenic acid metabolism